sedoheptulose bisphosphate bypass in an organism or community that the file does not name
Subsystem of B_producta (DriesClose/Validation-PaRMMoSaHN), a genome-scale metabolic model of an organism or community that the file does not name. It holds 4 reactions and 4 genes.

1. D-fructose-1,6-bisphosphate D-glyceraldehyde-3-phosphate-lyase (glycerone-phosphate-forming) (rxn00786_c0), EC 4.1.2.13, 4.1.2.7
   D-fructose-1,6-bisphosphate ⇌ Glycerone-phosphate + Glyceraldehyde3-phosphate  (cytosol)
   Genes: OCPOBL_10280 or OCPOBL_11125 or OCPOBL_14685 or OCPOBL_21585

2. Sedoheptulose 1,7-bisphosphate D-glyceraldehyde-3-phosphate-lyase (rxn01334_c0), EC 4.1.2.13, 4.1.2.7
   Sedoheptulose 1,7-bisphosphate ⇌ Glycerone-phosphate + D-Erythrose4-phosphate  (cytosol)
   Genes: OCPOBL_10280 or OCPOBL_11125 or OCPOBL_14685 or OCPOBL_21585

3. D-Fructose 1-phosphate D-glyceraldehyde-3-phosphate-lyase (rxn01870_c0), EC 4.1.2.13, 4.1.2.7
   D-fructose-1-phosphate ⇌ Glycerone-phosphate + D-Glyceraldehyde  (cytosol)
   Genes: OCPOBL_10280 or OCPOBL_11125 or OCPOBL_14685 or OCPOBL_21585

4. beta-D-fructose-1,6-bisphosphate D-glyceraldehyde-3-phosphate-lyase (glycerone-phosphate-forming) (rxn15116_c0), EC 4.1.2.13, 4.1.2.7
   1,6-di-O-phosphonato-beta-D-fructofuranose ⇌ Glycerone-phosphate + Glyceraldehyde3-phosphate  (cytosol)
   Genes: OCPOBL_10280 or OCPOBL_11125 or OCPOBL_14685 or OCPOBL_21585

Genes: OCPOBL_10280, OCPOBL_11125, OCPOBL_14685, OCPOBL_21585